Vitamin B6 metabolism in an organism or community that the file does not name
Subsystem of Psychrobacter_sp_A36_bc80_testmultiplegenomes (TheMEMOLab/SalmonMicrobialGenomeAtlas_SMGA), a genome-scale metabolic model of an organism or community that the file does not name. It holds 10 reactions and 7 genes.

1. Erythronate 4-phosphate (4per) dehydrogenase, EC 1.1.1.290
   4-Phospho-D-erythronate + NAD+ ⇌ H+ + NADH + 2-Oxo-3-hydroxy-4-phosphobutanoate  (cytosol)
   Genes: Psychrobacter_sp._A36_bc80__testmultiplegenomes.RAST.CDS.170

2. O-Phospho-4-hydroxy-L-threonine:2-oxoglutarate aminotransferase, EC 2.6.1.52
   L-glutamate + 2-Oxo-3-hydroxy-4-phosphobutanoate ⇌ 2-Oxoglutarate + O-Phospho-4-hydroxy-L-threonine  (cytosol)
   Genes: Psychrobacter_sp._A36_bc80__testmultiplegenomes.RAST.CDS.2739

3. 4-Hydroxy-L-threonine synthase, EC 4.2.3, 4.2.3.1
   H2O + O-Phospho-4-hydroxy-L-threonine → 4-Hydroxy-L-threonine + phosphate  (cytosol)
   Genes: Psychrobacter_sp._A36_bc80__testmultiplegenomes.RAST.CDS.710

4. NAD-dependent threonine 4-phosphate dehydrogenase
   NAD+ + O-Phospho-4-hydroxy-L-threonine ⇌ 2-Amino-3-oxo-4-phosphonooxybutyrate + H+ + NADH  (cytosol)
   Genes: Psychrobacter_sp._A36_bc80__testmultiplegenomes.RAST.CDS.2777 or Psychrobacter_sp._A36_bc80__testmultiplegenomes.RAST.CDS.2776

5. 4-(phosphonooxy)threonine:NAD oxidoreductase
   NAD+ + O-Phospho-4-hydroxy-L-threonine ⇌ 3-Amino-2-oxopropyl phosphate + CO2 + NADH  (cytosol)
   Genes: Psychrobacter_sp._A36_bc80__testmultiplegenomes.RAST.CDS.2777 or Psychrobacter_sp._A36_bc80__testmultiplegenomes.RAST.CDS.2776

6. pyridoxine 5-phosphate synthase
   3-Amino-2-oxopropyl phosphate + 1-deoxy-D-xylulose 5-phosphate → 2 H2O + H+ + Pyridoxine 5-phosphate + phosphate  (cytosol)
   Genes: Psychrobacter_sp._A36_bc80__testmultiplegenomes.RAST.CDS.295

7. Pyridoxine 5-Phosphate Oxidase
   O2 + Pyridoxine 5-phosphate → Hydrogen peroxide + Pyridoxal 5-phosphate  (cytosol)
   Genes: Psychrobacter_sp._A36_bc80__testmultiplegenomes.RAST.CDS.2890

8. pyridoxine 5-phosphate oxidase (anaerboic
   NAD+ + Pyridoxine 5-phosphate → H+ + NADH + Pyridoxal 5-phosphate  (cytosol)

9. Pyridoxamine 5-Phosphate Oxidase
   H2O + O2 + Pyridoxamine 5-phosphate → Hydrogen peroxide + Ammonium + Pyridoxal 5-phosphate  (cytosol)
   Genes: Psychrobacter_sp._A36_bc80__testmultiplegenomes.RAST.CDS.2890

10. Pyridoxal Kinase, EC 2.7.1.35
   ATP + Pyridoxal → ADP + H+ + Pyridoxal 5-phosphate  (cytosol)